One subsystem of Path2Models BMID000000142520, a genome-scale metabolic model of Mycoplasma gallisepticum (strain R(high / passage 156)): 4 reactions and 3 genes.
The model assigns no subsystems; reactions are grouped by the KEGG pathway of their KEGG reaction, so a group may be only a fragment of its pathway. Arrows are two-way because the pipeline did not curate directions.

1. Fe(II):oxygen oxidoreductase, EC 1.16.3.1
   4 H(+) + 4 Fe(2+) + dioxygen <-> 4 Fe(3+) + 2 H2O  (intracellular)
   Genes: MGAH_0649

2. L-glutamate:tRNA(Glu) ligase (AMP-forming), EC 6.1.1.17, 6.1.1.24
   ATP + L-glutamate + tRNA(Glu) <-> diphosphate(3-) + AMP + L-glutamyl-tRNA(Glu)  (intracellular)
   Genes: MGAH_0594

3. coproporphyrinogen-III:S-adenosyl-L-methionine oxidoreductase(decarboxylating), EC 1.3.99.22
   2 CO(2) + 2 5'-deoxyadenosine + protoporphyrinogen(2-) + 2 L-methionine zwitterion <-> 2 S-adenosyl-L-methionine + coproporphyrinogen III(4-)  (intracellular)
   Genes: MGAH_0916

4. Coproporphyrinogen:oxygen oxidoreductase(decarboxylating), EC 1.3.3.3
   2 H(+) + dioxygen + coproporphyrinogen III(4-) <-> 2 CO(2) + 2 H2O + protoporphyrinogen(2-)  (intracellular)
   Genes: MGAH_0916

Genes: MGAH_0916, MGAH_0649, MGAH_0594

Subsystem: Porphyrin and chlorophyll metabolism